AGORA2 Streptococcus pneumoniae INV200: Purine synthesis
Organism: Streptococcus pneumoniae INV200
11 reactions and 9 genes.

reaction | equation | compartment | EC | gene rule | PMID
adenylsuccinate lyase | N6-(1,2-Dicarboxyethyl)-AMP <-> AMP + Fumarate | cytosol | 4.3.2.2 | SPNINV200_RS00320 | -
adenylosuccinate lyase | (S)-2-[5-Amino-1-(5-phospho-D-ribosyl)imidazole-4-carboxamido]succinate <-> 5-Amino-1-(5-Phospho-D-ribosyl)imidazole-4-carboxamide + Fumarate | cytosol | 4.3.2.2 | SPNINV200_RS00320 | -
Phosphoribosylaminoimidazolecarboxamide Formyltransferase | 10-Formyltetrahydrofolate + 5-Amino-1-(5-Phospho-D-ribosyl)imidazole-4-carboxamide <-> 5-Formamido-1-(5-phospho-D-ribosyl)imidazole-4-carboxamide + 5,6,7,8-Tetrahydrofolate | cytosol | 2.1.2.3 | 869216.3.58_12.peg | -
IMP Cyclohydrolase | H2O + IMP <-> 5-Formamido-1-(5-phospho-D-ribosyl)imidazole-4-carboxamide | cytosol | 2.1.2.3, 3.5.4.10 | 869216.3.58_12.peg | -
Glutamine Phosphoribosyldiphosphate Amidotransferase | L-glutamine + H2O + 5-Phospho-alpha-D-ribose 1-diphosphate -> L-glutamate + Diphosphate + 5-Phospho-beta-D-ribosylamine | cytosol | 2.4.2.14 | 869216.3.54.peg | -
phosphoribosylglycinamide synthetase | ATP + Glycine + 5-Phospho-beta-D-ribosylamine -> ADP + N1-(5-Phospho-D-ribosyl)glycinamide + H+ + phosphate | cytosol | 6.3.4.13 | 869216.3.59.peg | -
phosphoribosylglycinamide formyltransferase, irreversible | 10-Formyltetrahydrofolate + N1-(5-Phospho-D-ribosyl)glycinamide -> N2-Formyl-N1-(5-phospho-D-ribosyl)glycinamide + H+ + 5,6,7,8-Tetrahydrofolate | cytosol | 2.1.2.2 | 869216.3.56_3.peg | -
Phosphoribosylformylglycinamidine Synthase | ATP + N2-Formyl-N1-(5-phospho-D-ribosyl)glycinamide + L-glutamine + H2O -> ADP + 2-(Formamido)-N1-(5-phospho-D-ribosyl)acetamidine + L-glutamate + H+ + phosphate | cytosol | 6.3.5.3 | 869216.3.53_5_6.peg or 869216.3.53_5_6.peg | -
phosphoribosylaminoimidazole synthase | ATP + 2-(Formamido)-N1-(5-phospho-D-ribosyl)acetamidine -> ADP + 5-amino-1-(5-phospho-D-ribosyl)imidazole + 2 H+ + phosphate | cytosol | 6.3.3.1 | 869216.3.55_8.peg | -
Phosphoribosylaminoimidazole carboxylase | 5-amino-1-(5-phospho-D-ribosyl)imidazole + ATP + Bicarbonate -> 5-amino-1-(5-phospho-D-ribosyl)imidazole-4-carboxylate + ADP + H+ + phosphate | cytosol | 4.1.1.21 | 869216.3.62_9.peg | -
phosphoribosylaminoimidazolesuccinocarboxamide synthase | 5-amino-1-(5-phospho-D-ribosyl)imidazole-4-carboxylate + L-aspartate + ATP -> (S)-2-[5-Amino-1-(5-phospho-D-ribosyl)imidazole-4-carboxamido]succinate + ADP + H+ + phosphate | cytosol | 6.3.2.6 | 869216.3.52_10.peg | -